One subsystem of Path2Models BMID000000141639, a genome-scale metabolic model of Sphaerochaeta globosa (strain ATCC BAA-1886 / DSM 22777 / Buddy): 8 reactions and 3 genes.
The model assigns no subsystems; reactions are grouped by the KEGG pathway of their KEGG reaction, so a group may be only a fragment of its pathway. Arrows are two-way because the pipeline did not curate directions.

1. Geranylgeranyl-diphosphate:geranylgeranyl-diphosphate geranylgeranyltransferase, EC 2.5.1.32, 2.5.1.99
   2 Geranylgeranyl diphosphate <=> diphosphate(3-) + (1R,2R,3R)-prephytoene diphosphate  (intracellular)
   Genes: SpiBuddy_2689

2. prephytoene diphosphate:geranylgeranyl-diphosphate geranylgeranyltransferase, EC 2.5.1.32
   diphosphate(3-) + 15-cis-phytoene <=> (1R,2R,3R)-prephytoene diphosphate  (intracellular)
   Genes: SpiBuddy_2689

3. prephytoene diphosphate:geranylgeranyl-diphosphate geranylgeranyltransferase, EC 2.5.1.32, 2.5.1.99
   diphosphate(3-) + all-trans-phytoene <=> (1R,2R,3R)-prephytoene diphosphate  (intracellular)
   Genes: SpiBuddy_2689

4. 7,9,7',9'-tetracis-lycopene cis-trans-isomerase, EC 5.2.1.13
   lycopene <=> 7,7',9,9'-tetra-cis-lycopene  (intracellular)
   Genes: SpiBuddy_1886

5. 15-cis-phytoene:acceptor oxidoreductase, EC 1.3.99.-, 1.3.99.28, 1.3.99.29, 1.3.99.30, 1.3.99.31
   15-cis-phytoene + an oxidized electron acceptor <=> all-trans-phytofluene + AH2  (intracellular)
   Genes: SpiBuddy_2690

6. 15-cis-phytoene:acceptor oxidoreductase, EC 1.3.5.5, 1.3.99.-, 1.3.99.28, 1.3.99.29, 1.3.99.30, 1.3.99.31
   all-trans-zeta-carotene + AH2 <=> all-trans-phytofluene + an oxidized electron acceptor  (intracellular)
   Genes: SpiBuddy_2690

7. Neurosporene, hydrogen-donor:oxygen oxidoreductase, EC 1.3.5.6, 1.3.99.26, 1.3.99.30, 1.3.99.31
   2 H2O + lycopene + an oxidized electron acceptor <=> AH2 + dioxygen + neurosporene  (intracellular)
   Genes: SpiBuddy_2690

8. zeta-Carotene, hydrogen-donor:oxygen oxidoreductase, EC 1.3.5.6, 1.3.99.26, 1.3.99.28, 1.3.99.30, 1.3.99.31
   2 H2O + an oxidized electron acceptor + neurosporene <=> all-trans-zeta-carotene + AH2 + dioxygen  (intracellular)
   Genes: SpiBuddy_2690

Genes: SpiBuddy_2689, SpiBuddy_1886, SpiBuddy_2690

Subsystem: Carotenoid biosynthesis